One subsystem of AGORA2 Streptococcus pneumoniae GA47179, a genome-scale metabolic model of Streptococcus pneumoniae GA47179, version 2.01: 9 reactions and 9 genes.

1. acyl-carrier protein synthase, EC 2.7.8.7
   apoprotein + CoA → acyl carrier protein + H+ + adenosine 3,5-bismonophosphate(4-)  (cytosol)
   Genes: CN31_RS10825
   MetaNetX MNXR81542

2. 2 dehydropantoate 2 reductase, EC 1.1.1.169
   2-Dehydropantoate + H+ + NADPH ⇌ NADP+ + (R)-Pantoate  (cytosol)
   Genes: CN31_RS05045
   MetaNetX MNXR1788

3. Pantothenate Kinase, EC 2.7.1.33
   ATP + (R)-Pantothenate → D-4-Phosphopantothenate + ADP + H+  (cytosol)
   Genes: 760829.3.747_7.peg
   Rhea 16376; KEGG R03018; MetaNetX MNXR103050

4. Phosphopantothenate-Cysteine Ligase, EC 6.3.2.-, 6.3.2.5
   D-4-Phosphopantothenate + ATP + L-cysteine → N-((R)-4-Phosphopantothenoyl)-L-cysteine + AMP + H+ + Diphosphate  (cytosol)
   Genes: CN31_RS08510
   Rhea 25159; KEGG R04230; MetaNetX MNXR103120

5. Phosphopantothenoylcysteine Decarboxylase, EC 4.1.1.36
   N-((R)-4-Phosphopantothenoyl)-L-cysteine + H+ → CO2 + Pantetheine 4-phosphate  (cytosol)
   Genes: 760829.3.1100.peg
   Rhea 16796; KEGG R03269; MetaNetX MNXR103098

6. Phosphopantetheine Adenylyltransferase (Ec 2.7.7.3)
   ATP + H+ + Pantetheine 4-phosphate → Dephospho-CoA + Diphosphate  (cytosol)
   Genes: 760829.3.1858_15.peg or 760829.3.1859_15.peg
   MetaNetX MNXR4514

7. Dephospho Coenzyme A Kinase, EC 2.7.1.24
   ATP + Dephospho-CoA → ADP + CoA + H+  (cytosol)
   Genes: 760829.3.875_12.peg
   Rhea 18248; KEGG R00130; MetaNetX MNXR97762

8. ATP:Pantothenate 4-Phosphotransferase, EC 2.7.1.33
   ATP + pantetheine ⇌ ADP + H+ + Pantetheine 4-phosphate  (cytosol)
   Genes: 760829.3.747_7.peg
   MetaNetX MNXR5843

9. (R)-4-Phosphopantothenate:L-Cysteine Ligase Ec:6.3.2.5
   D-4-Phosphopantothenate + CTP + L-cysteine → N-((R)-4-Phosphopantothenoyl)-L-cysteine + CMP + H+ + Diphosphate  (cytosol)
   Genes: 760829.3.1099.peg
   MetaNetX MNXR4400

Subsystem: CoA synthesis